Actinoplanes_sp_OR16_lcp (mifne/co-cultivation-metabolic-atlas): NAD Metabolism
Organism: Actinoplanes sp. OR16
5 reactions and 4 genes.
The model file names no subsystems; reactions are grouped by the subsystem or pathway that their identifiers have in BiGG, VMH, KEGG or MetaCyc, so a group may be only a fragment of its pathway.

- Deamino-NAD+ + H2O → AMP + 2 H+ + Nicotinate D-ribonucleotide in the cytosol. Deamino-NAD+ nucleotidohydrolase (EC 3.6.1.22, 3.6.1.9), encoded by ACTI_38350.
- H2O + Nicotinate D-ribonucleotide → Nicotinate D-ribonucleoside + Phosphate in the cytosol. 5'-nucleotidase (EC 3.1.3.-, 3.1.3.5), encoded by ACTI_27900.
- ATP + Deamino-NAD+ + L-Glutamine + H2O → AMP + L-Glutamate + H+ + NAD+ + Diphosphate in the cytosol. Nicotinate-mononucleotide adenylyltransferase (EC 6.3.5.1), encoded by ACTI_34500.
- H2O + NMN → Phosphate + N Ribosylnicotinamide in the cytosol. Nicotinamide ribonucleotide phosphohydrolase (EC 3.1.3.-, 3.1.3.5), encoded by ACTI_27900.
- Phosphate + N Ribosylnicotinamide ⇌ H+ + Nicotinamide + Alpha-D-Ribose 1-phosphate in the cytosol. Purine nucleoside phosphorylase (EC 2.4.2.1), encoded by ACTI_18670.